O-glycan degradation in an organism or community that the file does not name
Subsystem of BackhedF 2015 SID1 4M bin 20 (danielan49378-dotcom/spatial-dfba-microbiome), a genome-scale metabolic model of an organism or community that the file does not name. It holds 15 reactions.
The model file names no subsystems; reactions are grouped by the subsystem or pathway that their identifiers have in BiGG, VMH, KEGG or MetaCyc, so a group may be only a fragment of its pathway.

- F1alpha + H2O => Core 6 + D-Galactose in the extracellular. Beta-galactosidase, mucin-type O-glycans, extracellular, no gene assigned.
- Core 6 + H2O => N-acetyl-D-glucosamine + Tn antigen in the extracellular. N-acetylglucosaminidase, mucin-type O-glycans, extracellular, no gene assigned.
- H2O + Tn antigen => N-acetyl-D-galactosamine + Protein-linked serine or threonine residue (O-glycosylation site) in the extracellular. N-acetylgalactosaminidase, mucin-type O-glycans, extracellular, no gene assigned.
- Core 8 + H2O => D-Galactose + Tn antigen in the extracellular. Beta-galactosidase, mucin-type O-glycans, extracellular, no gene assigned.
- Core 5 + H2O => N-acetyl-D-galactosamine + Tn antigen in the extracellular. N-acetylgalactosaminidase, mucin-type O-glycans, extracellular, no gene assigned.
- Core 7 + H2O => N-acetyl-D-galactosamine + Tn antigen in the extracellular. N-acetylgalactosaminidase, mucin-type O-glycans, extracellular, no gene assigned.
- GlcNAc-alpha-1,4-Core 2 + H2O => N-acetyl-D-glucosamine + Core 2 in the extracellular. N-acetylglucosaminidase, mucin-type O-glycans, extracellular, no gene assigned.
- Core 2 + H2O => N-acetyl-D-glucosamine + T antigen (core 1) in the extracellular. N-acetylglucosaminidase, mucin-type O-glycans, extracellular, no gene assigned.
- H2O + T antigen (core 1) => D-Galactose + Tn antigen in the extracellular. Beta-galactosidase, mucin-type O-glycans, extracellular, no gene assigned.
- GlcNAc-alpha-1,4-Core 1 + H2O => N-acetyl-D-glucosamine + T antigen (core 1) in the extracellular. N-acetylglucosaminidase, mucin-type O-glycans, extracellular, no gene assigned.
- Core 4 + H2O => N-acetyl-D-glucosamine + Core 3 in the extracellular. N-acetylglucosaminidase, mucin-type O-glycans, extracellular, no gene assigned.
- Core 3 + H2O => N-acetyl-D-glucosamine + Tn antigen in the extracellular. N-acetylglucosaminidase, mucin-type O-glycans, extracellular, no gene assigned.
- H2O + Sialyl-Tn antigen => N-acetylneuraminate + Tn antigen in the extracellular. Sialidase, mucin-type O-glycans, extracellular, no gene assigned.
- Disialyl-T antigen + H2O => N-acetylneuraminate + Sialyl-T antigen in the extracellular. Sialidase, mucin-type O-glycans, extracellular, no gene assigned.
- H2O + Sialyl-T antigen => N-acetylneuraminate + T antigen (core 1) in the extracellular. Sialidase, mucin-type O-glycans, extracellular, no gene assigned.